A KEGG organism pathway
Organism: Streptococcus pyogenes M1 476 (serotype M1) (Prokaryotes > Bacteria > Bacilli > Streptococcus)
Derived from the reference map by orthology, which does not show that the pathway is active here.
Only part of this genome's gene assignments is listed here.

[Reaction sequence 1 (genes listed for only part of it)]
(1) IMP => Xanthosine 5'-phosphate. IMP + NAD+ + H2O <=> Xanthosine 5'-phosphate + NADH + H+ (R01130, EC 1.1.1.205). Catalysed by IMP dehydrogenase: guaB (M1GAS476_1909).
(2) Xanthosine 5'-phosphate => GMP. ATP + Xanthosine 5'-phosphate + Ammonia <=> AMP + Diphosphate + GMP (R01230, EC 6.3.5.2). Catalysed by GMP synthase (glutamine-hydrolysing): guaA (M1GAS476_0974). Alternatively: ATP + Xanthosine 5'-phosphate + L-Glutamine + H2O <=> AMP + Diphosphate + GMP + L-Glutamate (R01231, EC 6.3.5.2). Catalysed by GMP synthase (glutamine-hydrolysing): guaA.
(3) GMP <=> GDP. ATP + GMP <=> ADP + GDP (R00332, EC 2.7.4.8). Catalysed by guanylate kinase: gmk (M1GAS476_1419).
(4) GDP <=> GTP. Reaction R00330.

[Reaction sequence 2 (genes listed for only part of it)]
(1) ADP => dADP. dADP + Thioredoxin disulfide + H2O <=> Thioredoxin + ADP (R02017, EC 1.17.4.1). Catalysed by ribonucleoside-diphosphate reductase alpha chain: nrdE.1 (M1GAS476_0414), nrdE.2 (M1GAS476_1184); ribonucleoside-diphosphate reductase beta chain: nrdF (M1GAS476_0412), nrdF (M1GAS476_1186).
(2) dADP <=> dATP. Reaction R01137.
(3) New starting compound: GDP => dGDP. dGDP + Thioredoxin disulfide + H2O <=> GDP + Thioredoxin (R02019, EC 1.17.4.1). Catalysed by ribonucleoside-diphosphate reductase alpha chain: nrdE.1, nrdE.2; ribonucleoside-diphosphate reductase beta chain: nrdF.
(4) dGDP <=> dGTP. Reaction R01857.
(5) New starting compound: CDP => dCDP. dCDP + Thioredoxin disulfide + H2O <=> Thioredoxin + CDP (R02024, EC 1.17.4.1). Catalysed by ribonucleoside-diphosphate reductase alpha chain: nrdE.1, nrdE.2; ribonucleoside-diphosphate reductase beta chain: nrdF.
(6) dCDP <=> dCTP. Reaction R02326.
(7) New starting compound: UDP <=> dUDP. dUDP + Thioredoxin disulfide + H2O <=> Thioredoxin + UDP (R02018, EC 1.17.4.1). Catalysed by ribonucleoside-diphosphate reductase alpha chain: nrdE.1, nrdE.2; ribonucleoside-diphosphate reductase beta chain: nrdF.
(8) dUDP <=> dUTP. Reaction R02331.

[Reaction sequence 3 (genes listed for only part of it)]
(1) UDP <=> dUDP. Reaction R02018 (nrdE.1, nrdE.2, nrdF), as in step 7 of reaction sequence 2.
(2) dUDP <=> dUTP. Reaction R02331.
(3) dUTP => dUMP. dUTP + H2O <=> dUMP + Diphosphate (R02100, EC 3.6.1.23). Catalysed by dUTP diphosphatase: dut (M1GAS476_1756).
(4) dUMP => dTMP. dUMP + 5,10-Methylenetetrahydrofolate <=> Dihydrofolate + dTMP (R02101, EC 2.1.1.45). Catalysed by thymidylate synthase: thyA (M1GAS476_0748).
(5) dTMP => dTDP. ATP + dTMP <=> ADP + dTDP (R02094, EC 2.7.4.9). Catalysed by dTMP kinase: tmk (M1GAS476_0398).
(6) dTDP <=> dTTP. Reaction R02093.

[Reaction sequence 4 (genes listed for only part of it)]
(1) IMP => N6-(1,2-Dicarboxyethyl)-AMP. GTP + IMP + L-Aspartate <=> GDP + Orthophosphate + N6-(1,2-Dicarboxyethyl)-AMP (R01135, EC 6.3.4.4). Catalysed by adenylosuccinate synthase: purA (M1GAS476_0175).
(2) N6-(1,2-Dicarboxyethyl)-AMP => AMP. N6-(1,2-Dicarboxyethyl)-AMP <=> Fumarate + AMP (R01083, EC 4.3.2.2). Catalysed by adenylosuccinate lyase: purB (M1GAS476_0056).
(3) AMP <=> ADP. ATP + AMP <=> 2 ADP (R00127, EC 2.7.4.3). Catalysed by adenylate kinase: adk (M1GAS476_0089).
(4) ADP <=> ATP. Reaction R00331.

[Reaction sequence 5 (genes listed for only part of it)]
(1) UMP <=> UDP. ATP + UMP <=> ADP + UDP (R00158, EC 2.7.4.22). Catalysed by uridylate kinase: M1GAS476_0440.
(2) UDP <=> UTP. Reaction R00156.
(3) UTP => CTP. ATP + UTP + Ammonia <=> ADP + Orthophosphate + CTP (R00571, EC 6.3.4.2). Catalysed by CTP synthase: M1GAS476_1689. Alternatively: ATP + UTP + L-Glutamine + H2O <=> ADP + Orthophosphate + CTP + L-Glutamate (R00573, EC 6.3.4.2). Catalysed by CTP synthase: M1GAS476_1689.
(4) CTP <=> CDP. Reaction R00570.

[Reaction sequence 6 (genes listed for only part of it)]
(1) GMP => Guanosine. GMP + H2O <=> Guanosine + Orthophosphate (R01227, EC 3.1.3.5). Catalysed by 5'-nucleotidase: M1GAS476_0737.
(2) Guanosine <=> Guanine. Guanosine + Orthophosphate <=> Guanine + alpha-D-Ribose 1-phosphate (R02147, EC 2.4.2.1). Catalysed by purine-nucleoside phosphorylase: punA (M1GAS476_0759); purine-nucleoside phosphorylase: deoD (M1GAS476_0760).
(3) Guanine => Xanthine. Reaction R01676.
(4) Xanthine => Urate. Reaction R02103 or R02107.

[Further reactions]
- IMP => Inosine. IMP + H2O <=> Inosine + Orthophosphate (R01126, EC 3.1.3.5). Catalysed by 5'-nucleotidase: M1GAS476_0737.
- AMP => Adenosine. AMP + H2O <=> Adenosine + Orthophosphate (R00183, EC 3.1.3.5). Catalysed by 5'-nucleotidase: M1GAS476_0737.
- Inosine <=> Hypoxanthine. Inosine + Orthophosphate <=> Hypoxanthine + alpha-D-Ribose 1-phosphate (R01863, EC 2.4.2.1). Catalysed by purine-nucleoside phosphorylase: punA; purine-nucleoside phosphorylase: deoD.
- Adenine <=> AMP. AMP + Diphosphate <=> Adenine + 5-Phospho-alpha-D-ribose 1-diphosphate (R00190, EC 2.4.2.7). Catalysed by adenine phosphoribosyltransferase: apt (M1GAS476_0793).
- Hypoxanthine => IMP. IMP + Diphosphate <=> Hypoxanthine + 5-Phospho-alpha-D-ribose 1-diphosphate (R01132, EC 2.4.2.8). Catalysed by hypoxanthine phosphoribosyltransferase: M1GAS476_0011.
- GMP => IMP. IMP + Ammonia + NADP+ <=> GMP + NADPH + H+ (R01134, EC 1.7.1.7). Catalysed by GMP reductase: guaC (M1GAS476_0914).
- dGMP => Deoxyguanosine. dGMP + H2O <=> Deoxyguanosine + Orthophosphate (R01968, EC 3.1.3.5). Catalysed by 5'-nucleotidase: M1GAS476_0737.
- Deoxyguanosine <=> Guanine. Deoxyguanosine + Orthophosphate <=> Guanine + 2-Deoxy-D-ribose 1-phosphate (R01969, EC 2.4.2.1). Catalysed by purine-nucleoside phosphorylase: punA; purine-nucleoside phosphorylase: deoD.
- Guanine => GMP. GMP + Diphosphate <=> Guanine + 5-Phospho-alpha-D-ribose 1-diphosphate (R01229, EC 2.4.2.22, 2.4.2.8). Catalysed by hypoxanthine phosphoribosyltransferase: M1GAS476_0011; xanthine phosphoribosyltransferase: xpt (M1GAS476_0915).
- dGMP <=> dGDP. ATP + dGMP <=> ADP + dGDP (R02090, EC 2.7.4.8). Catalysed by guanylate kinase: gmk.
- Uracil => UMP. UMP + Diphosphate <=> Uracil + 5-Phospho-alpha-D-ribose 1-diphosphate (R00966, EC 2.4.2.9). Catalysed by uracil phosphoribosyltransferase: upp (M1GAS476_0395); pyrimidine operon attenuation protein / uracil phosphoribosyltransferase: pyrR (M1GAS476_0698).
- UMP => Uridine. UMP + H2O <=> Uridine + Orthophosphate (R00963, EC 3.1.3.5, 3.1.3.-). Catalysed by 5'-nucleotidase: M1GAS476_0737; pyrimidine 5'-nucleotidase: M1GAS476_0849.
- Uridine => UMP. ATP + Uridine <=> ADP + UMP (R00964, EC 2.7.1.48). Catalysed by uridine kinase: udk (M1GAS476_1176).
- Uridine => UMP. GTP + Uridine <=> GDP + UMP (R00968, EC 2.7.1.48). Catalysed by uridine kinase: udk.
- Uridine <=> Uracil. Uridine + Orthophosphate <=> Uracil + alpha-D-Ribose 1-phosphate (R01876, EC 2.4.2.3). Catalysed by uridine phosphorylase: udp (M1GAS476_1667).
- CMP => Cytidine. CMP + H2O <=> Cytidine + Orthophosphate (R00511, EC 3.1.3.5, 3.1.3.-). Catalysed by 5'-nucleotidase: M1GAS476_0737; pyrimidine 5'-nucleotidase: M1GAS476_0849.
- Cytidine => CMP. ATP + Cytidine <=> ADP + CMP (R00513, EC 2.7.1.48). Catalysed by uridine kinase: udk.
- CMP <=> CDP. ATP + CMP <=> ADP + CDP (R00512, EC 2.7.4.25). Catalysed by CMP/dCMP kinase: cmk (M1GAS476_0675).
- Cytidine => CMP. GTP + Cytidine <=> GDP + CMP (R00517, EC 2.7.1.48). Catalysed by uridine kinase: udk.
- Cytidine => Uridine. Cytidine + H2O <=> Uridine + Ammonia (R01878, EC 3.5.4.5). Catalysed by cytidine deaminase: cdd (M1GAS476_1001).
- dCMP => dUMP. dCMP + H2O <=> dUMP + Ammonia (R01663, EC 3.5.4.12). Catalysed by dCMP deaminase: comE (M1GAS476_1625).
- dUMP => dUDP. ATP + dUMP <=> ADP + dUDP (R02098, EC 2.7.4.9). Catalysed by dTMP kinase: tmk.
- dUMP => Deoxyuridine. dUMP + H2O <=> Deoxyuridine + Orthophosphate (R02102, EC 3.1.3.5, 3.1.3.-). Catalysed by 5'-nucleotidase: M1GAS476_0737; pyrimidine 5'-nucleotidase: M1GAS476_0849.
- Deoxyuridine => dUMP. ATP + Deoxyuridine <=> ADP + dUMP (R02099, EC 2.7.1.21). Catalysed by thymidine kinase: tdk2 (M1GAS476_0919).
- dCMP => Deoxycytidine. dCMP + H2O <=> Deoxycytidine + Orthophosphate (R01664, EC 3.1.3.5, 3.1.3.-). Catalysed by 5'-nucleotidase: M1GAS476_0737; pyrimidine 5'-nucleotidase: M1GAS476_0849.
- dCMP <=> dCDP. ATP + dCMP <=> ADP + dCDP (R01665, EC 2.7.4.25). Catalysed by CMP/dCMP kinase: cmk.
- Deoxycytidine => Deoxyuridine. Deoxycytidine + H2O <=> Deoxyuridine + Ammonia (R02485, EC 3.5.4.5). Catalysed by cytidine deaminase: cdd.
- dTMP => Thymidine. dTMP + H2O <=> Thymidine + Orthophosphate (R01569, EC 3.1.3.5, 3.1.3.-). Catalysed by 5'-nucleotidase: M1GAS476_0737; pyrimidine 5'-nucleotidase: M1GAS476_0849.
- Thymidine => dTMP. ATP + Thymidine <=> ADP + dTMP (R01567, EC 2.7.1.21). Catalysed by thymidine kinase: tdk2.
- Adenosine <=> Adenine. Adenosine + Orthophosphate <=> Adenine + alpha-D-Ribose 1-phosphate (R01561, EC 2.4.2.1). Catalysed by purine-nucleoside phosphorylase: punA; purine-nucleoside phosphorylase: deoD.
- Xanthine => Xanthosine 5'-phosphate. Xanthosine 5'-phosphate + Diphosphate <=> Xanthine + 5-Phospho-alpha-D-ribose 1-diphosphate (R02142, EC 2.4.2.22, 2.4.2.8). Catalysed by hypoxanthine phosphoribosyltransferase: M1GAS476_0011; xanthine phosphoribosyltransferase: xpt.
- Xanthosine 5'-phosphate => Xanthosine. Xanthosine 5'-phosphate + H2O <=> Xanthosine + Orthophosphate (R02719, EC 3.1.3.5). Catalysed by 5'-nucleotidase: M1GAS476_0737.
- Xanthosine <=> Xanthine. Xanthosine + Orthophosphate <=> Xanthine + alpha-D-Ribose 1-phosphate (R02297, EC 2.4.2.1). Catalysed by purine-nucleoside phosphorylase: punA; purine-nucleoside phosphorylase: deoD.
- ATP => dATP. ATP + Formate <=> dATP + CO2 + H2O (R11634, EC 1.1.98.6). Catalysed by ribonucleoside-triphosphate reductase (formate): nrdD (M1GAS476_1842).
- GTP => dGTP. GTP + Formate <=> dGTP + CO2 + H2O (R11633, EC 1.1.98.6). Catalysed by ribonucleoside-triphosphate reductase (formate): nrdD.
- UTP => dUTP. UTP + Formate <=> dUTP + CO2 + H2O (R11635, EC 1.1.98.6). Catalysed by ribonucleoside-triphosphate reductase (formate): nrdD.
- CTP => dCTP. CTP + Formate <=> dCTP + CO2 + H2O (R11636, EC 1.1.98.6). Catalysed by ribonucleoside-triphosphate reductase (formate): nrdD.
- XTP => Xanthosine 5'-phosphate. XTP + H2O <=> Xanthosine 5'-phosphate + Diphosphate (R02720, EC 3.6.1.66). Catalysed by XTP/dITP diphosphohydrolase: M1GAS476_0369.
- dITP => 2'-Deoxyinosine 5'-phosphate. dITP + H2O <=> 2'-Deoxyinosine 5'-phosphate + Diphosphate (R03531, EC 3.6.1.66). Catalysed by XTP/dITP diphosphohydrolase: M1GAS476_0369.
- 2'-Deoxyinosine 5'-phosphate => Deoxyinosine. 2'-Deoxyinosine 5'-phosphate + H2O <=> Deoxyinosine + Orthophosphate (R12958, EC 3.1.3.5). Catalysed by 5'-nucleotidase: M1GAS476_0737.
- Deoxyinosine <=> Hypoxanthine. Deoxyinosine + Orthophosphate <=> Hypoxanthine + 2-Deoxy-D-ribose 1-phosphate (R02748, EC 2.4.2.1). Catalysed by purine-nucleoside phosphorylase: punA; purine-nucleoside phosphorylase: deoD.
- dAMP <=> dADP. ATP + dAMP <=> ADP + dADP (R01547, EC 2.7.4.3). Catalysed by adenylate kinase: adk.
- dAMP => Deoxyadenosine. dAMP + H2O <=> Deoxyadenosine + Orthophosphate (R02088, EC 3.1.3.5). Catalysed by 5'-nucleotidase: M1GAS476_0737.
- Deoxyadenosine <=> Adenine. Deoxyadenosine + Orthophosphate <=> Adenine + 2-Deoxy-D-ribose 1-phosphate (R02557, EC 2.4.2.1). Catalysed by purine-nucleoside phosphorylase: punA; purine-nucleoside phosphorylase: deoD.

The pathway described above: Nucleotide metabolism - Streptococcus pyogenes M1 476 (serotype M1)
KEGG pathway spym01232
Class: Pathway map
